Glycerolipid metabolism in Staphylococcus warneri
Subsystem of 1292.160 (emmamglass/PATHGENN), a genome-scale metabolic model of Staphylococcus warneri. It holds 9 reactions and 18 genes.
The model file names no subsystems; reactions are grouped by the subsystem or pathway that their identifiers have in BiGG, VMH, KEGG or MetaCyc, so a group may be only a fragment of its pathway.
Identifiers like swa:A284_01890 are KEGG genes, often of other species, which seem to stand in for this genome's matching genes.

1. D-Glyceraldehyde:Nad+ Oxidoreductase, EC 1.2.1.3
   D-Glyceraldehyde + H2O + NAD => Glycerate + NADH + 2 H+  (cytosol)
   Genes: swa:A284_01890 or swa:A284_04405 or sdo:SD1155_00320

2. Triacylglycerol acylhydrolase, EC 3.1.1.3
   Triglyceride + H2O <=> 1,2-Diacyl-sn-glycerol + H+ + Fatty acid  (cytosol)
   Genes: sdo:SD1155_04420 or swa:A284_00210 or sdo:SD1155_03215

3. Monoacylglycerol Acylhydrolase, EC 3.1.1.23, 3.1.1.79
   Glyceride + H2O <=> Carboxylic acid + Glycerol + H+  (cytosol)
   Genes: swa:A284_01020 or sdo:SD1155_03255 or thb:N186_08475 or snl:BJD96_10735 or dmt:DESME_01210

4. Diacylglycerol Acylhydrolase, EC 3.1.1.3, 3.1.1.79
   H2O + 1,2-Diacyl-sn-glycerol <=> Carboxylic acid + H+ + Glyceride  (cytosol)
   Genes: sdo:SD1155_04420 or swa:A284_00210 or sdo:SD1155_03215

5. ATP:glycerol 3-phosphotransferase, EC 2.7.1.30
   ATP + Glycerol <=> ADP + H+ + Glycerol-3-phosphate  (cytosol)
   Genes: sdo:SD1155_08665

6. ATP:1,2-diacylglycerol 3-phosphotransferase, EC 2.7.1.107
   1,2-Diacyl-sn-glycerol + ATP <=> 1,2-diacyl-sn-glycerol 3-phosphate + ADP + H+  (cytosol)
   Genes: apr:Apre_0330 or pswu:SY83_10295 or sdo:SD1155_11515

7. Phosphatidylglycerol:Membrane-Derived-Oligosaccharide-D-Glucose Glycerophosphotransferase, EC 2.7.8.20
   Phosphatidylglycerol + Diglucosyl-diacylglycerol <=> Glycerophosphoglycoglycerolipid + 1,2-Diacyl-sn-glycerol  (cytosol)
   Genes: sdo:SD1155_06365 or orn:DV701_17895

8. UDPglucose:1,2-diacylglycerol 3-D-glucosyltransferase, EC 2.4.1.157, 2.4.1.336
   UDP-glucose + 1,2-Diacyl-sn-glycerol <=> Glcbeta1->3acyl2Gro + UDP  (cytosol)
   Genes: swa:A284_08690

9. Diglucosyl diacylglycerol synthase, EC 2.4.1.-, 2.4.1.315
   Glcbeta1->3acyl2Gro + UDP-glucose <=> Diglucosyl-diacylglycerol + UDP  (cytosol)
   Genes: swa:A284_08690